One subsystem of 6D03 (sirno/niche_expansion_data), a genome-scale metabolic model of an organism or community that the file does not name: 7 reactions and 4 genes.
The model file names no subsystems; reactions are grouped by the subsystem or pathway that their identifiers have in BiGG, VMH, KEGG or MetaCyc, so a group may be only a fragment of its pathway.

1. 3-hydroxyacyl-CoA dehydratase (3-hydroxyisobutyryl-CoA) (mitochondria), EC 4.2.1.17
   H2O + 2-Methylprop-2-enoyl-CoA → (S)-3-Hydroxyisobutyryl-CoA  (cytosol)

2. 2 Methylprop 2 enoyl CoA  2 Methylbut 2 enoyl CoA, EC 4.2.1.17
   H2O + Trans-2-Methylbut-2-enoyl-CoA ⇌ (S)-3-Hydroxy-2-methylbutyryl-CoA  (cytosol)
   Genes: SEED_fig_666_1451_peg_2700

3. 3 hydroxyacyl CoA dehydrogenase  2 Methylacetoacetyl CoA, EC 1.1.1.35
   Nicotinamide adenine dinucleotide + (S)-3-Hydroxy-2-methylbutyryl-CoA ⇌ H+ + Nicotinamide adenine dinucleotide - reduced + 2-Methyl-3-acetoacetyl-CoA  (cytosol)

4. 2-Methylacetyl-CoA thiolase, EC 2.3.1.9
   Coenzyme A + 2-Methyl-3-acetoacetyl-CoA → Acetyl-CoA + Propanoyl-CoA  (cytosol)
   Genes: SEED_fig_666_1451_peg_299

5. 2-oxoisovalerate dehydrogenase (acylating; 4-methyl-2-oxopentaoate), EC 1.2.1.25
   4-Methyl-2-oxopentanoate + Coenzyme A + Nicotinamide adenine dinucleotide → CO2 + Nicotinamide adenine dinucleotide - reduced + Isovaleryl-CoA  (cytosol)
   Genes: SEED_fig_666_1451_peg_4483 and SEED_fig_666_1451_peg_547

6. 2-oxoisovalerate dehydrogenase (acylating; 3-methyl-2-oxobutanoate), EC 1.2.1.25
   3-Methyl-2-oxobutanoate + Coenzyme A + Nicotinamide adenine dinucleotide → CO2 + Nicotinamide adenine dinucleotide - reduced + Isobutyryl-CoA  (cytosol)
   Genes: SEED_fig_666_1451_peg_4483 and SEED_fig_666_1451_peg_547

7. 2-oxoisovalerate dehydrogenase (acylating; 3-methyl-2-oxopentanoate), EC 1.2.1.25
   (S)-3-Methyl-2-oxopentanoate + Coenzyme A + Nicotinamide adenine dinucleotide → CO2 + Nicotinamide adenine dinucleotide - reduced + 2-Methylbutanoyl-CoA  (cytosol)
   Genes: SEED_fig_666_1451_peg_4483 and SEED_fig_666_1451_peg_547

Subsystem: Valine, leucine and isoleucine degradation